One subsystem of SRR9220559.asm1 (Gibbons-Lab/2021_microbiome_course_data), a genome-scale metabolic model of an organism or community that the file does not name: 10 reactions and 19 genes.
The model file names no subsystems; reactions are grouped by the subsystem or pathway that their identifiers have in BiGG, VMH, KEGG or MetaCyc, so a group may be only a fragment of its pathway.

reaction | equation | compartment | EC | gene rule | PMID
Alanine racemase | L-Alanine <=> D-Alanine | cytosol | 5.1.1.1 | k141_141_100 or k141_180_46 or k141_229_42 | -
D-Amino acid dehydrogenase | D-Alanine + FAD + H2O => FADH2 + Ammonium + Pyruvate | cytosol | 1.4.99.1 | k141_229_43 | -
L-alanine transaminase | 2-Oxoglutarate + L-Alanine <=> L-Glutamate + Pyruvate | cytosol | 2.6.1.2 | k141_144_20 or k141_49_21 or k141_49_93 | -
Aspartate transaminase | 2-Oxoglutarate + L-Aspartate <=> L-Glutamate + Oxaloacetate | cytosol | 2.6.1.1 | k141_144_20 or k141_180_47 or k141_18_20 or k141_48_45 or k141_49_21 or k141_49_93 or k141_62_6 | -
L-asparaginase | L-Asparagine + H2O => L-Aspartate + Ammonium | periplasm | 3.5.1.1, 3.5.1.38, 3.5.5.4 | k141_121_11 or k141_128_96 | -
L-asparaginase | L-Asparagine + H2O => L-Aspartate + Ammonium | cytosol | 3.5.1.1, 3.5.1.38, 3.5.5.4 | k141_121_11 or k141_128_96 or k141_177_24 or k141_30_43 | -
Asparagine synthase (glutamine-hydrolysing) | L-Aspartate + ATP + L-Glutamine + H2O => AMP + L-Asparagine + L-Glutamate + H+ + Diphosphate | cytosol | 6.3.5.4 | k141_161_30 or k141_30_43 | -
Asparagine synthetase | L-Aspartate + ATP + Ammonium => AMP + L-Asparagine + H+ + Diphosphate | cytosol | 6.3.1.1, 6.3.5.4 | k141_121_11 or k141_161_30 or k141_50_3 | -
L-aspartate oxidase | L-Aspartate + H2O + O2 => Hydrogen peroxide + Ammonium + Oxaloacetate | cytosol | 1.4.3.16, 1.4.3.2 | k141_99_95 | -
L-aspartase | L-Aspartate => Fumarate + Ammonium | cytosol | 4.3.1.1 | k141_227_5 | -

Genes: k141_141_100, k141_180_46, k141_229_42, k141_144_20, k141_49_21, k141_49_93, k141_121_11, k141_128_96, k141_177_24, k141_30_43, k141_161_30, k141_50_3, k141_99_95, k141_227_5, k141_180_47, k141_18_20, k141_48_45, k141_62_6, k141_229_43

Subsystem: Alanine and Aspartate Metabolism